Lysine biosynthesis in Streptococcus pneumoniae SPNA45
Subsystem of Path2Models BMID000000142491, a genome-scale metabolic model of Streptococcus pneumoniae SPNA45. It holds 14 reactions and 12 genes.
The model assigns no subsystems; reactions are grouped by the KEGG pathway of their KEGG reaction, so a group may be only a fragment of its pathway. Arrows are two-way because the pipeline did not curate directions.

1. ATP:L-aspartate 4-phosphotransferase (MNXR861_i), EC 2.7.2.4
   ATP + L-aspartate(1-) ⇌ 4-phosphonato-L-aspartic acid(2-) + ADP  (intracellular)
   Genes: SPNA45_01640
   KEGG R00480

2. L-Aspartate-4-semialdehyde:NADP+ oxidoreductase (phosphorylating) (MNXR832_i), EC 1.2.1.11
   H(+) + 4-phosphonato-L-aspartic acid(2-) + NADPH ⇌ L-aspartate 4-semialdehyde + NADP(+) + phosphate  (intracellular)
   Genes: SPNA45_01310
   KEGG R02291

3. L-Homoserine:NAD+ oxidoreductase (MNXR3044_i), EC 1.1.1.3
   H(+) + NADH(2-) + L-aspartate 4-semialdehyde ⇌ L-homoserine zwitterion + NAD(+)  (intracellular)
   Genes: SPNA45_00841
   KEGG R01773

4. L-homoserine:NADP+ oxidoreductase (MNXR3045_i), EC 1.1.1.3
   H(+) + L-aspartate 4-semialdehyde + NADPH ⇌ L-homoserine zwitterion + NADP(+)  (intracellular)
   Genes: SPNA45_00841
   KEGG R01775

5. 2,3,4,5-Tetrahydrodipicolinate:NADP+ oxidoreductase (MNXR1556_i), EC 1.3.1.26
   H(+) + NADPH + (S)-2,3-dihydrodipicolinate ⇌ (S)-2,3,4,5-tetrahydrodipicolinate(2-) + NADP(+)  (intracellular)
   Genes: SPNA45_00664
   KEGG R04199

6. 2,3,4,5-Tetrahydrodipicolinate:NAD+ oxidoreductase (MNXR15595_i), EC 1.3.1.26
   H(+) + NADH(2-) + (S)-2,3-dihydrodipicolinate ⇌ (S)-2,3,4,5-tetrahydrodipicolinate(2-) + NAD(+)  (intracellular)
   Genes: SPNA45_00664
   KEGG R04198

7. Succinyl-CoA:2,3,4,5-tetrahydropyridine-2,6-dicarboxylate N-succinyltransferase (MNXR5036_i), EC 2.3.1.117
   H2O + (S)-2,3,4,5-tetrahydrodipicolinate(2-) + succinyl-CoA(5-) ⇌ CoA + L-2-succinylamino-6-oxoheptanedioate(3-)  (intracellular)
   Genes: SPNA45_00114
   KEGG R04365

8. L-aspartate-4-semialdehyde hydro-lyase [adding pyruvate and cyclizing; (2S,4S)-4-hydroxy-2,3,4,5-tetrahydrodipicolinate-forming] (MNXR61396_i), EC 4.3.3.-, 4.3.3.7
   pyruvate + L-aspartate 4-semialdehyde ⇌ H(+) + H2O + (4S)-4-hydroxy-2,3,4,5-tetrahydro-(2S)-dipicolinate  (intracellular)
   Genes: SPNA45_01311
   KEGG R10147

9. UDP-N-acetylmuramoyl-L-alanyl-D-glutamyl-meso-2,6-diaminoheptanedioate:D-alanyl-D-alanine ligase(ADP-forming) (MNXR5251_i), EC 6.3.2.10, 6.3.2.15
   H(+) + UDP-N-acetylmuramoyl-L-alanyl-D-glutamyl-6-carboxy-L-lysyl-D-alanyl-D-alanine + ADP + phosphate ⇌ UDP-N-acetylmuramoyl-L-alanyl-D-gamma-glutamyl-meso-2,6-diaminoheptanedioate(4-) + ATP + D-alanyl-D-alanine  (intracellular)
   Genes: SPNA45_00571
   KEGG R04617

10. UDP-N-acetylmuramoyl-L-alanyl-D-glutamate:(L)-meso-2,6-diaminoheptanedioate gamma-ligase (ADP-forming) (MNXR5186_i), EC 6.3.2.13
   H(+) + UDP-N-acetylmuramoyl-L-alanyl-D-gamma-glutamyl-meso-2,6-diaminoheptanedioate(4-) + ADP + phosphate ⇌ ATP + meso-2,6-diaminopimelic acid dizwitterion + UDP-N-acetylmuramoyl-L-alanyl-D-glutamate(4-)  (intracellular)
   Genes: SPNA45_00636
   KEGG R02788

11. meso-2,6-diaminoheptanedioate carboxy-lyase (L-lysine-forming) (MNXR1430_i), EC 4.1.1.20
   H(+) + meso-2,6-diaminopimelic acid dizwitterion ⇌ CO(2) + L-lysinium(1+)  (intracellular)
   Genes: SPNA45_00240
   KEGG R00451

12. R04467 (MNXR36038_i), EC 2.6.1.-
   (S)-2-acetamido-6-oxopimelate(2-) + L-glutamate ⇌ N-acetyl-LL-2,6-diaminopimelate(1-) + 2-oxoglutarate  (intracellular)
   Genes: SPNA45_01990
   KEGG R04467

13. N6-Acetyl-LL-2,6-diaminoheptanedioate amidohydrolase (MNXR6536_i), EC 3.5.1.47
   acetate + (2S,6S)-2,6-diaminopimelic acid dizwitterion ⇌ N-acetyl-LL-2,6-diaminopimelate(1-) + H2O  (intracellular)
   Genes: SPNA45_00115
   KEGG R02733

14. N-Succinyl-LL-2,6-diaminoheptanedioate amidohydrolase (MNXR4792_i), EC 3.5.1.18
   succinate(2-) + (2S,6S)-2,6-diaminopimelic acid dizwitterion ⇌ N-(3-carboxylatopropionyl)-LL-2,6-diaminopimelate(2-) + H2O  (intracellular)
   Genes: SPNA45_01883
   KEGG R02734

Genes: SPNA45_01640, SPNA45_01310, SPNA45_00841, SPNA45_00571, SPNA45_01311, SPNA45_00664, SPNA45_00114, SPNA45_01990, SPNA45_00115, SPNA45_01883, SPNA45_00240, SPNA45_00636